pyrimidine deoxyribonucleotide phosphorylation in an organism or community that the file does not name
Subsystem of GCA_009680455.1 (dienerlab/2026_strain_course), a genome-scale metabolic model of an organism or community that the file does not name. It holds 17 reactions and 4 genes.

1. ATP:2'-deoxy-5-hydroxymethylcytidine-5'-diphosphate phosphotransferase, EC 2.7.4.6
   ATP + 2'-Deoxy-5-hydroxymethylcytidine-5'-diphosphate <=> ADP + 2'-Deoxy-5-hydroxymethylcytidine-5'-triphosphate  (cytosol)
   Genes: WKRD01000001_1_98
   KEGG R00139; MetaNetX MNXR106405

2. ATP:UDP phosphotransferase, EC 2.7.4.6
   ATP + UDP <=> ADP + UTP  (cytosol)
   Genes: WKRD01000001_1_98
   KEGG R00156; MetaNetX MNXR101935

3. ATP:UMP phosphotransferase, EC 2.7.4.22, 2.7.4.14
   H+ + ATP + UMP <=> ADP + UDP  (cytosol)
   Genes: WKRD01000002_1_8 or WKRD01000005_1_68
   KEGG R00158; MetaNetX MNXR105118

4. ATP:GDP phosphotransferase, EC 2.7.4.6
   ATP + GDP <=> ADP + GTP  (cytosol)
   Genes: WKRD01000001_1_98
   KEGG R00330; MetaNetX MNXR96119

5. ATP:nucleoside-diphosphate phosphotransferase, EC 2.7.4.6
   ATP + NDP <=> ADP + NTP  (cytosol)
   Genes: WKRD01000001_1_98
   KEGG R00331; MetaNetX MNXR106478

6. ATP:CMP phosphotransferase, EC 2.7.4.22, 2.7.4.14
   H+ + ATP + CMP => ADP + CDP  (cytosol)
   Genes: WKRD01000002_1_8 or WKRD01000005_1_68
   KEGG R00512; MetaNetX MNXR97047

7. ATP:CDP phosphotransferase, EC 2.7.4.6
   ATP + CDP <=> ADP + CTP  (cytosol)
   Genes: WKRD01000001_1_98
   KEGG R00570; MetaNetX MNXR101936

8. ATP:IDP phosphotransferase, EC 2.7.4.6
   ATP + IDP <=> ADP + ITP  (cytosol)
   Genes: WKRD01000001_1_98
   KEGG R00722; MetaNetX MNXR101941

9. ATP:dADP phosphotransferase, EC 2.7.4.6
   ATP + dADP <=> ADP + dATP  (cytosol)
   Genes: WKRD01000001_1_98
   KEGG R01137; MetaNetX MNXR101940

10. ATP:dCMP phosphotransferase, EC 2.7.4.22, 2.7.4.14
   H+ + ATP + dCMP <=> ADP + dCDP  (cytosol)
   Genes: WKRD01000002_1_8 or WKRD01000005_1_68
   KEGG R01665; MetaNetX MNXR97053

11. ATP:dCDP phosphotransferase, EC 2.7.4.6
   ATP + dCDP <=> ADP + dCTP  (cytosol)
   Genes: WKRD01000001_1_98
   KEGG R02326; MetaNetX MNXR101939

12. ATP:(d)GMP phosphotransferase, EC 2.7.4.8
   H+ + ATP + dGMP <=> ADP + dGDP  (cytosol)
   Genes: WKRD01000007_1_206
   KEGG R02090; MetaNetX MNXR97320

13. ATP:dGDP phosphotransferase, EC 2.7.4.6
   ATP + dGDP <=> ADP + dGTP  (cytosol)
   Genes: WKRD01000001_1_98
   KEGG R01857; MetaNetX MNXR96118

14. ATP:dTDP phosphotransferase, EC 2.7.4.6
   ATP + dTDP <=> ADP + TTP  (cytosol)
   Genes: WKRD01000001_1_98
   KEGG R02093; MetaNetX MNXR101937

15. ATP:dUDP phosphotransferase, EC 2.7.4.6
   ATP + dUDP <=> ADP + dUTP  (cytosol)
   Genes: WKRD01000001_1_98
   KEGG R02331; MetaNetX MNXR101938

16. ATP:dIDP phosphotransferase, EC 2.7.4.6
   ATP + dIDP <=> ADP + dITP  (cytosol)
   Genes: WKRD01000001_1_98
   KEGG R03530; MetaNetX MNXR101934

17. ATP:deoxynucleoside-phosphate phosphotransferase, EC 2.7.4.25, 2.7.4.14, 2.7.4.13
   ATP + Deoxynucleoside phosphate <=> ADP + Deoxynucleoside diphosphate  (cytosol)
   Genes: WKRD01000005_1_68

Genes: WKRD01000001_1_98, WKRD01000002_1_8, WKRD01000005_1_68, WKRD01000007_1_206